Vancomycin resistance - Treponema pallidum subsp. pertenue Gauthier
KEGG pathway tpg01502
Organism: Treponema pallidum subsp. pertenue Gauthier (Prokaryotes > Bacteria > Spirochaetota > Treponema)
The steps and any description are KEGG's general ones. This genome's genes are matched to them by orthology.
Class: Human Diseases > Drug resistance: antimicrobial

Genes
  ddl (TPEGAU_0670): D-alanine--D-alanine ligase [K01921; EC 6.3.2.4]
  alr (TPEGAU_0681): alanine racemase [K01775; EC 5.1.1.1]
  murF (TPEGAU_0386): UDP-N-acetylmuramoyl-tripeptide--D-alanyl-D-alanine ligase [K01929; EC 6.3.2.10]
  mraY (TPEGAU_0345): phospho-N-acetylmuramoyl-pentapeptide-transferase [K01000; EC 2.7.8.13]
  murG (TPEGAU_0523): undecaprenyldiphospho-muramoylpentapeptide beta-N-acetylglucosaminyltransferase [K02563; EC 2.4.1.227]
  vanY (TPEGAU_0221): serine-type D-Ala-D-Ala carboxypeptidase [K07260; EC 3.4.17.14]
